Cardiolipin Biosynthesis CL(i-14:0/18:2(9Z,11Z)/18:2(9Z,11Z)/22:0) (SMP0702713)

Organism: Rattus norvegicus
Category: Metabolite Pathway / Metabolic
Propagated by homology from SMP0242240

Description:
Cardiolipin (CL) is an important component of the inner mitochondrial membrane where it constitutes about 20% of the total lipid composition. It is essential for the optimal function of numerous enzymes that are involved in mitochondrial energy metabolism (Wikipedia). Cardiolipin biosynthesis occurs mainly in the mitochondria, but there also exists an alternative synthesis route for CDP-diacylglycerol that takes place in the endoplasmic reticulum. This second route may supplement this pathway. All membrane-localized enzymes are coloured dark green in the image. First, dihydroxyacetone phosphate (or glycerone phosphate) from glycolysis is used by the cytosolic enzyme glycerol-3-phosphate dehydrogenase [NAD(+)] to synthesize sn-glycerol 3-phosphate. Second, the mitochondrial outer membrane enzyme glycerol-3-phosphate acyltransferase esterifies an acyl-group to the sn-1 position of sn-glycerol 3-phosphate to form 1-acyl-sn-glycerol 3-phosphate (lysophosphatidic acid or LPA). Third, the enzyme 1-acyl-sn-glycerol-3-phosphate acyltransferase converts LPA into phosphatidic acid (PA or 1,2-diacyl-sn-glycerol 3-phosphate) by esterifying an acyl-group to the sn-2 position of the glycerol backbone. PA is then transferred to the inner mitochondrial membrane to continue cardiolipin synthesis. Fourth, magnesium-dependent phosphatidate cytidylyltransferase catalyzes the conversion of PA into CDP-diacylglycerol. Fifth, CDP-diacylglycerol--glycerol-3-phosphate 3-phosphatidyltransferase synthesizes phosphatidylglycerophosphate (PGP). Sixth, phosphatidylglycerophosphatase and protein-tyrosine phosphatase dephosphorylates PGP to form phosphatidylglycerol (PG). Last, cardiolipin synthase catalyzes the synthesis of cardiolipin by transferring a phosphatidyl group from a second CDP-diacylglycerol to PG. It requires a divalent metal cation cofactor.

References:
PMID 15057822, PMID 22673903, PMID 15489334, PMID 15632090